Selenocompound metabolism in Alistipes senegalensis (metagenomic species pangenome msp_0381)
Subsystem of Gut microbiome atlas model msp_0381, a genome-scale metabolic model of Alistipes senegalensis (metagenomic species pangenome msp_0381). It holds 4 reactions.
The model file names no subsystems; reactions are grouped by the subsystem or pathway that their identifiers have in BiGG, VMH, KEGG or MetaCyc, so a group may be only a fragment of its pathway.

reaction | equation | compartment | EC | gene rule | PMID
Selenomethionine methanethiol-lyase (deaminating) | H2O + Selenomethionine ⇌ NH3 + 2-Oxobutyrate + Methaneselenol | cytosol | 4.4.1.11 | - | -
ATP:sulfate adenylyltransferase | ATP + Selenate ⇌ PPi + Adenylylselenate | cytosol | 2.7.7.4 | - | -
Selenocystathionine L-homocysteine-lyase (deaminating) | H2O + Selenocystathionine → NH3 + Pyruvate + Selenohomocysteine | cytosol | 4.4.1.8 | - | -
Hydrogen selenide:NADP+ oxidoreductase | 3 NADPH + 3 H+ + Selenite → 3 H2O + 3 NADP + Selenide | cytosol | 1.8.1.- | - | -